lacto-series glycosphingolipids biosynthesis in an organism or community that the file does not name
Subsystem of Mergem of draft translated to metanetx (mergem v1.1.0) (natJimenez/eukaryo_methods), a genome-scale metabolic model of an organism or community that the file does not name. It holds 7 reactions and 15 genes.
The model file names no subsystems; reactions are grouped by the subsystem or pathway that their identifiers have in BiGG, VMH, KEGG or MetaCyc, so a group may be only a fragment of its pathway.

1. ceramide glucosyltransferase (MNXR192369)
   UDP-α-D-glucose + a sphingosine ceramide => a β-D-glucosyl-N-acylsphingosine + UDP + H+  (cytosol)
   Genes: gp_EGW__ZERO____ZERO____SIX____SIX____ZERO______FOUR____SIX______ONE__ or gp_EGW__ZERO____FIVE____THREE____ONE____EIGHT______FOUR____SIX______ONE__

2. glucosylceramide β-1,4-galactosyltransferase (MNXR192131)
   UDP-α-D-galactose + a β-D-glucosyl-N-acylsphingosine => a lactosylceramide + H+ + UDP  (cytosol)
   Genes: gp_EGW__ZERO____EIGHT____SEVEN____SEVEN____FIVE______FOUR____SIX______ONE__ or gp_EGW__ZERO____FIVE____FIVE____ZERO____NINE______FOUR____SIX______ONE__

3. lactosylceramide 1,3-N-acetyl-β-D-glucosaminyltransferase (MNXR192164)
   UDP-N-acetyl-α-D-glucosamine + a lactosylceramide => a lactotriaosylceramide + UDP + H+  (cytosol)
   Genes: gp_EGV__NINE____SEVEN____FOUR____SIX____EIGHT______FOUR____SIX______ONE__ or gp_EGW__ONE____THREE____THREE____ONE____TWO______FOUR____SIX______ONE__ or gp_EGW__ZERO____FOUR____TWO____EIGHT____ZERO______FOUR____SIX______ONE__ or gp_EGW__ONE____FOUR____FIVE____ONE____SIX______FOUR____SIX______ONE__

4. lactotriaosylceramide β-1,3-galactosyltransferase (MNXR190179)
   UDP-α-D-galactose + a lactotriaosylceramide => a lactotetraosylceramide + UDP + H+  (cytosol)
   Genes: gp_EGV__NINE____SEVEN____FOUR____SIX____EIGHT______FOUR____SIX______ONE__ or gp_EGW__ONE____ONE____TWO____TWO____FIVE______FOUR____SIX______ONE__ or gp_EGW__ONE____TWO____NINE____TWO____EIGHT______FOUR____SIX______ONE__ or gp_EGW__ZERO____FOUR____TWO____EIGHT____ZERO______FOUR____SIX______ONE__ or gp_EGV__NINE____NINE____EIGHT____THREE____SIX______FOUR____SIX______ONE__

5. lactotetraosylceramide α-2-fucosyltransferase (MNXR115897)
   GDP-β-L-fucose + a lactotetraosylceramide => a III2-α-fucosyllactotetraosylceramide + GDP + H+  (cytosol)
   Genes: gp_EGW__ZERO____THREE____NINE____SIX____NINE______FOUR____SIX______ONE__

6. lactotetraosylceramide α-2,3-sialyltransferase (MNXR149445)
   CMP-N-acetyl-β-neuraminate + a lactotetraosylceramide => a ganglioside 3'-isoLM1 + CMP + H+  (cytosol)
   Genes: gp_EGW__ONE____TWO____FOUR____THREE____TWO______FOUR____SIX______ONE__

7. ganglioside 3'-isoLM1 α-2,6-sialyltransferase (MNXR121585)
   CMP-N-acetyl-β-neuraminate + a ganglioside 3'-isoLM1 => a ganglioside 3',6'-isoLD1 + CMP + H+  (cytosol)
   Genes: gp_EGV__NINE____EIGHT____EIGHT____ONE____EIGHT______FOUR____SIX______ONE__ or gp_EGW__ZERO____ONE____NINE____EIGHT____ONE______FOUR____SIX______ONE__